blankName (JBiaggi/GECKO): Transport, nucleus
Organism: Yarrowia lipolytica CLIB122
30 reactions.

- myo-inositol 1,3,4,5,6-pentakisphosphate [cytoplasm] <=> myo-inositol 1,3,4,5,6-pentakisphosphate [nucleus]. 1D-myo-inositol 1,3,4,5,6-pentakisphosphate diffusion, no gene assigned.
- 2-oxoglutarate [cytoplasm] <=> 2-oxoglutarate [nucleus]. 2-oxoglutarate transport, no gene assigned.
- acetate [cytoplasm] <=> acetate [nucleus]. acetate transport, no gene assigned.
- acetyl-CoA [cytoplasm] <=> acetyl-CoA [nucleus]. acetyl-CoA transport, no gene assigned.
- ADP [cytoplasm] <=> ADP [nucleus]. ADP transport, no gene assigned.
- AMP [nucleus] <=> AMP [cytoplasm]. AMP transport, no gene assigned.
- ATP [cytoplasm] <=> ATP [nucleus]. ATP diffusion, no gene assigned.
- H2O + CO2 <=> H+_p+1 + bicarbonate in the nucleus. bicarbonate formation, no gene assigned.
- bicarbonate [cytoplasm] <=> bicarbonate [nucleus]. bicarbonate transport, no gene assigned.
- H+_p+1 [cytoplasm] <=> H+_p+1 [nucleus]. H+ diffusion, no gene assigned.
- CDP [cytoplasm] <=> CDP [nucleus]. CDP transport, no gene assigned.
- CO2 [nucleus] <=> CO2 [cytoplasm]. CO2 transport, no gene assigned.
- CoA [cytoplasm] <=> CoA [nucleus]. coenzyme A transport, no gene assigned.
- dADP [cytoplasm] <=> dADP [nucleus]. dADP transport, no gene assigned.
- dCDP [cytoplasm] <=> dCDP [nucleus]. dCDP transport, no gene assigned.
- deamido-NAD(+) [cytoplasm] <=> deamido-NAD(+) [nucleus]. deamino-NAD+ diffusion, no gene assigned.
- dGDP [cytoplasm] <=> dGDP [nucleus]. dGDP transport, no gene assigned.
- dUDP [cytoplasm] <=> dUDP [nucleus]. dUDP diffusion, no gene assigned.
- dUMP [cytoplasm] <=> dUMP [nucleus]. dUMP transport, no gene assigned.
- GDP [cytoplasm] <=> GDP [nucleus]. GDP transport, no gene assigned.
- hydrogen peroxide [cytoplasm] <=> hydrogen peroxide [nucleus]. hydrogen peroxide transport, no gene assigned.
- myo-inositol hexakisphosphate [cytoplasm] <=> myo-inositol hexakisphosphate [nucleus]. inositol hexakisphosphate transport, no gene assigned.
- L-glutamate [cytoplasm] <=> L-glutamate [nucleus]. L-glutamate transport, no gene assigned.
- L-glutamine [cytoplasm] <=> L-glutamine [nucleus]. L-glutamine transport, no gene assigned.
- nicotinamide [cytoplasm] <=> nicotinamide [nucleus]. nicotinamide diffusion, no gene assigned.
- NMN [cytoplasm] <=> NMN [nucleus]. NMN transport, no gene assigned.
- UMP [cytoplasm] <=> UMP [nucleus]. UMP transport, no gene assigned.
- H2O [cytoplasm] <=> H2O [nucleus]. water diffusion, no gene assigned.
- 1-phosphatidyl-1D-myo-inositol 4,5-bisphosphate [nucleus] <=> 1-phosphatidyl-1D-myo-inositol 4,5-bisphosphate [cytoplasm]. 1-phosphatidyl-1D-myo-inositol 4,5-bisphosphate transport, nucleus-cytoplasm, no gene assigned.
- diglyceride [nucleus] <=> diglyceride [cytoplasm]. diglyceride transport, nucleus-cytoplasm, no gene assigned.